A KEGG organism pathway
Organism: Streptomyces cadmiisoli (Prokaryotes > Bacteria > Actinomycetota > Streptomyces) (part 1 of 9)
Projected from a reference pathway through KEGG orthologs, so not all of it need apply to this organism.

[Reaction sequence 1 (genes listed for only part of it)]
Step 1: Palmitoyl-CoA <=> trans-Hexadec-2-enoyl-CoA. Palmitoyl-CoA + FAD <=> trans-Hexadec-2-enoyl-CoA + FADH2 (R01279, EC 1.3.8.7, 1.3.8.8). Catalysed by acyl-CoA dehydrogenase: DN051_01785, DN051_11000, DN051_30170, DN051_38410, DN051_41850; long-chain-acyl-CoA dehydrogenase: DN051_01790, DN051_24700.
Step 2: trans-Hexadec-2-enoyl-CoA <=> (S)-3-Hydroxyhexadecanoyl-CoA. (S)-3-Hydroxyhexadecanoyl-CoA <=> trans-Hexadec-2-enoyl-CoA + H2O (R04738, EC 4.2.1.17). Catalysed by enoyl-CoA hydratase: DN051_12960; 3-hydroxyacyl-CoA dehydrogenase / enoyl-CoA hydratase / 3-hydroxybutyryl-CoA epimerase: DN051_08650.
Step 3: (S)-3-Hydroxyhexadecanoyl-CoA <=> 3-Oxopalmitoyl-CoA. (S)-3-Hydroxyhexadecanoyl-CoA + NAD+ <=> 3-Oxopalmitoyl-CoA + NADH + H+ (R04737, EC 1.1.1.35). Catalysed by 3-hydroxyacyl-CoA dehydrogenase / enoyl-CoA hydratase / 3-hydroxybutyryl-CoA epimerase: DN051_08650.
Step 4: 3-Oxopalmitoyl-CoA <=> Tetradecanoyl-CoA + Acetyl-CoA. Tetradecanoyl-CoA + Acetyl-CoA <=> CoA + 3-Oxopalmitoyl-CoA (R03991, EC 2.3.1.16). Catalysed by acetyl-CoA acyltransferase: DN051_26750, DN051_28310, DN051_01775, DN051_10795, DN051_32200.
Step 5: Tetradecanoyl-CoA <=> trans-Tetradec-2-enoyl-CoA. Tetradecanoyl-CoA + FAD <=> trans-Tetradec-2-enoyl-CoA + FADH2 (R03990, EC 1.3.8.7, 1.3.8.8). Catalysed by acyl-CoA dehydrogenase: DN051_01785, DN051_11000, DN051_30170, DN051_38410, DN051_41850; long-chain-acyl-CoA dehydrogenase: DN051_01790, DN051_24700.
Step 6: trans-Tetradec-2-enoyl-CoA <=> (S)-3-Hydroxytetradecanoyl-CoA. (S)-3-Hydroxytetradecanoyl-CoA <=> trans-Tetradec-2-enoyl-CoA + H2O (R04740, EC 4.2.1.17). Catalysed by enoyl-CoA hydratase: DN051_12960; 3-hydroxyacyl-CoA dehydrogenase / enoyl-CoA hydratase / 3-hydroxybutyryl-CoA epimerase: DN051_08650.
Step 7: (S)-3-Hydroxytetradecanoyl-CoA <=> 3-Oxotetradecanoyl-CoA. (S)-3-Hydroxytetradecanoyl-CoA + NAD+ <=> 3-Oxotetradecanoyl-CoA + NADH (R04739, EC 1.1.1.35). Catalysed by 3-hydroxyacyl-CoA dehydrogenase / enoyl-CoA hydratase / 3-hydroxybutyryl-CoA epimerase: DN051_08650.
Step 8: 3-Oxotetradecanoyl-CoA <=> Lauroyl-CoA + Acetyl-CoA. Lauroyl-CoA + Acetyl-CoA <=> CoA + 3-Oxotetradecanoyl-CoA (R03858, EC 2.3.1.16). Catalysed by acetyl-CoA acyltransferase: DN051_26750, DN051_28310, DN051_01775, DN051_10795, DN051_32200.
Step 9: Lauroyl-CoA <=> 2-trans-Dodecenoyl-CoA. Lauroyl-CoA + FAD <=> 2-trans-Dodecenoyl-CoA + FADH2 (R03857, EC 1.3.8.7, 1.3.8.8). Catalysed by acyl-CoA dehydrogenase: DN051_01785, DN051_11000, DN051_30170, DN051_38410, DN051_41850; long-chain-acyl-CoA dehydrogenase: DN051_01790, DN051_24700.
Step 10: 2-trans-Dodecenoyl-CoA <=> (S)-3-Hydroxydodecanoyl-CoA. (S)-3-Hydroxydodecanoyl-CoA <=> 2-trans-Dodecenoyl-CoA + H2O (R04170, EC 4.2.1.17). Catalysed by enoyl-CoA hydratase: DN051_12960; 3-hydroxyacyl-CoA dehydrogenase / enoyl-CoA hydratase / 3-hydroxybutyryl-CoA epimerase: DN051_08650.
Step 11: (S)-3-Hydroxydodecanoyl-CoA <=> 3-Oxododecanoyl-CoA. (S)-3-Hydroxydodecanoyl-CoA + NAD+ <=> 3-Oxododecanoyl-CoA + NADH + H+ (R04741, EC 1.1.1.35). Catalysed by 3-hydroxyacyl-CoA dehydrogenase / enoyl-CoA hydratase / 3-hydroxybutyryl-CoA epimerase: DN051_08650.
Step 12: 3-Oxododecanoyl-CoA <=> Decanoyl-CoA + Acetyl-CoA. Decanoyl-CoA + Acetyl-CoA <=> CoA + 3-Oxododecanoyl-CoA (R04742, EC 2.3.1.16). Catalysed by acetyl-CoA acyltransferase: DN051_26750, DN051_28310, DN051_01775, DN051_10795, DN051_32200.
Step 13: Decanoyl-CoA <=> trans-Dec-2-enoyl-CoA. Decanoyl-CoA + FAD <=> trans-Dec-2-enoyl-CoA + FADH2 (R04754, EC 1.3.8.7, 1.3.8.8). Catalysed by acyl-CoA dehydrogenase: DN051_01785, DN051_11000, DN051_30170, DN051_38410, DN051_41850; long-chain-acyl-CoA dehydrogenase: DN051_01790, DN051_24700.
Step 14: trans-Dec-2-enoyl-CoA <=> (S)-Hydroxydecanoyl-CoA. (S)-Hydroxydecanoyl-CoA <=> trans-Dec-2-enoyl-CoA + H2O (R04744, EC 4.2.1.17). Catalysed by enoyl-CoA hydratase: DN051_12960; 3-hydroxyacyl-CoA dehydrogenase / enoyl-CoA hydratase / 3-hydroxybutyryl-CoA epimerase: DN051_08650.
Step 15: (S)-Hydroxydecanoyl-CoA <=> 3-Oxodecanoyl-CoA. Reaction R04743. No gene is listed for this step.
Step 16: 3-Oxodecanoyl-CoA <=> Octanoyl-CoA + Acetyl-CoA. Octanoyl-CoA + Acetyl-CoA <=> CoA + 3-Oxodecanoyl-CoA (R03778, EC 2.3.1.16). Catalysed by acetyl-CoA acyltransferase: DN051_26750, DN051_28310, DN051_01775, DN051_10795, DN051_32200.
Step 17: Octanoyl-CoA <=> trans-Oct-2-enoyl-CoA. Octanoyl-CoA + FAD <=> trans-Oct-2-enoyl-CoA + FADH2 (R03777, EC 1.3.8.7, 1.3.8.8). Catalysed by acyl-CoA dehydrogenase: DN051_01785, DN051_11000, DN051_30170, DN051_38410, DN051_41850; long-chain-acyl-CoA dehydrogenase: DN051_01790, DN051_24700.
Step 18: trans-Oct-2-enoyl-CoA <=> (S)-3-Hydroxyoctanoyl-CoA. (S)-3-Hydroxyoctanoyl-CoA <=> trans-Oct-2-enoyl-CoA + H2O (R04746, EC 4.2.1.17). Catalysed by enoyl-CoA hydratase: DN051_12960; 3-hydroxyacyl-CoA dehydrogenase / enoyl-CoA hydratase / 3-hydroxybutyryl-CoA epimerase: DN051_08650.
Step 19: (S)-3-Hydroxyoctanoyl-CoA <=> 3-Oxooctanoyl-CoA. (S)-3-Hydroxyoctanoyl-CoA + NAD+ <=> 3-Oxooctanoyl-CoA + NADH + H+ (R04745, EC 1.1.1.35). Catalysed by 3-hydroxyacyl-CoA dehydrogenase / enoyl-CoA hydratase / 3-hydroxybutyryl-CoA epimerase: DN051_08650.
Step 20: 3-Oxooctanoyl-CoA <=> Hexanoyl-CoA + Acetyl-CoA. Hexanoyl-CoA + Acetyl-CoA <=> CoA + 3-Oxooctanoyl-CoA (R04747, EC 2.3.1.16). Catalysed by acetyl-CoA acyltransferase: DN051_26750, DN051_28310, DN051_01775, DN051_10795, DN051_32200.
Step 21: Hexanoyl-CoA <=> trans-Hex-2-enoyl-CoA. Hexanoyl-CoA + FAD <=> trans-Hex-2-enoyl-CoA + FADH2 (R04751, EC 1.3.8.7, 1.3.8.8). Catalysed by acyl-CoA dehydrogenase: DN051_01785, DN051_11000, DN051_30170, DN051_38410, DN051_41850; long-chain-acyl-CoA dehydrogenase: DN051_01790, DN051_24700.
Step 22: trans-Hex-2-enoyl-CoA <=> (S)-Hydroxyhexanoyl-CoA. (S)-Hydroxyhexanoyl-CoA <=> trans-Hex-2-enoyl-CoA + H2O (R04749, EC 4.2.1.17). Catalysed by enoyl-CoA hydratase: DN051_12960; 3-hydroxyacyl-CoA dehydrogenase / enoyl-CoA hydratase / 3-hydroxybutyryl-CoA epimerase: DN051_08650.
Step 23: (S)-Hydroxyhexanoyl-CoA <=> 3-Oxohexanoyl-CoA. (S)-Hydroxyhexanoyl-CoA + NAD+ <=> 3-Oxohexanoyl-CoA + NADH + H+ (R04748, EC 1.1.1.35). Catalysed by 3-hydroxyacyl-CoA dehydrogenase / enoyl-CoA hydratase / 3-hydroxybutyryl-CoA epimerase: DN051_08650.
Step 24: 3-Oxohexanoyl-CoA <=> Butanoyl-CoA + Acetyl-CoA. Acetyl-CoA + Butanoyl-CoA <=> CoA + 3-Oxohexanoyl-CoA (R01177, EC 2.3.1.16, 2.3.1.9). Catalysed by acetyl-CoA C-acetyltransferase: DN051_08210, DN051_08655, DN051_13230, DN051_23215, DN051_26750, DN051_28310, DN051_34345; acetyl-CoA acyltransferase: DN051_26750, DN051_28310, DN051_01775, DN051_10795, DN051_32200.
Step 25: Butanoyl-CoA <=> Crotonoyl-CoA. Butanoyl-CoA + FAD <=> FADH2 + Crotonoyl-CoA (R01175, EC 1.3.8.7). Catalysed by acyl-CoA dehydrogenase: DN051_01785, DN051_11000, DN051_30170, DN051_38410, DN051_41850.
Step 26: Crotonoyl-CoA <=> (S)-3-Hydroxybutanoyl-CoA. (S)-3-Hydroxybutanoyl-CoA <=> Crotonoyl-CoA + H2O (R03026, EC 4.2.1.17). Catalysed by enoyl-CoA hydratase: DN051_12960; 3-hydroxyacyl-CoA dehydrogenase / enoyl-CoA hydratase / 3-hydroxybutyryl-CoA epimerase: DN051_08650.
Step 27: (S)-3-Hydroxybutanoyl-CoA <=> Acetoacetyl-CoA. (S)-3-Hydroxybutanoyl-CoA + NAD+ <=> Acetoacetyl-CoA + NADH + H+ (R01975, EC 1.1.1.35). Catalysed by 3-hydroxyacyl-CoA dehydrogenase / enoyl-CoA hydratase / 3-hydroxybutyryl-CoA epimerase: DN051_08650.
Step 28: Acetoacetyl-CoA <=> Acetyl-CoA. 2 Acetyl-CoA <=> CoA + Acetoacetyl-CoA (R00238, EC 2.3.1.16, 2.3.1.9). Catalysed by acetyl-CoA C-acetyltransferase: DN051_08210, DN051_08655, DN051_13230, DN051_23215, DN051_26750, DN051_28310, DN051_34345; acetyl-CoA acyltransferase: DN051_26750, DN051_28310, DN051_01775, DN051_10795, DN051_32200.

[Reaction sequence 2]
Step 1: Acetyl-CoA + Oxaloacetate <=> Citrate. Citrate + CoA <=> Acetyl-CoA + H2O + Oxaloacetate (R00351, EC 2.3.3.1). Catalysed by citrate synthase: DN051_04010, DN051_11345, DN051_11350, DN051_22025, DN051_24845.
Step 2: Citrate <=> Isocitrate. Citrate <=> cis-Aconitate + H2O (R01325, EC 4.2.1.3). Catalysed by aconitate hydratase: acnA (DN051_10890). Then: Isocitrate <=> cis-Aconitate + H2O (R01900, EC 4.2.1.3). Catalysed by aconitate hydratase: acnA. Alternatively: Citrate <=> Isocitrate (R01324, EC 4.2.1.3). Catalysed by aconitate hydratase: acnA.
Step 3: Isocitrate <=> 2-Oxoglutarate. Isocitrate + NADP+ <=> Oxalosuccinate + NADPH + H+ (R01899, EC 1.1.1.42). Catalysed by isocitrate dehydrogenase: DN051_08030. Then: Oxalosuccinate <=> 2-Oxoglutarate + CO2 (R00268, EC 1.1.1.42). Catalysed by isocitrate dehydrogenase: DN051_08030. Alternatively: Isocitrate + NADP+ <=> 2-Oxoglutarate + CO2 + NADPH + H+ (R00267, EC 1.1.1.42). Catalysed by isocitrate dehydrogenase: DN051_08030.
Step 4: 2-Oxoglutarate + Enzyme N6-(lipoyl)lysine => [Dihydrolipoyllysine-residue succinyltransferase] S-succinyldihydrolipoyllysine. 2-Oxoglutarate + Thiamin diphosphate <=> 3-Carboxy-1-hydroxypropyl-ThPP + CO2 (R00621, EC 1.2.4.2). Catalysed by multifunctional 2-oxoglutarate metabolism enzyme: kgd (DN051_14020). Then: 3-Carboxy-1-hydroxypropyl-ThPP + Enzyme N6-(lipoyl)lysine <=> [Dihydrolipoyllysine-residue succinyltransferase] S-succinyldihydrolipoyllysine + Thiamin diphosphate (R03316, EC 1.2.4.2). Catalysed by multifunctional 2-oxoglutarate metabolism enzyme: kgd. Alternatively: 2-Oxoglutarate + Enzyme N6-(lipoyl)lysine <=> [Dihydrolipoyllysine-residue succinyltransferase] S-succinyldihydrolipoyllysine + CO2 (R01700, EC 1.2.4.2). Catalysed by multifunctional 2-oxoglutarate metabolism enzyme: kgd.
Step 5: [Dihydrolipoyllysine-residue succinyltransferase] S-succinyldihydrolipoyllysine => Succinyl-CoA + Enzyme N6-(dihydrolipoyl)lysine. Succinyl-CoA + Enzyme N6-(dihydrolipoyl)lysine <=> CoA + [Dihydrolipoyllysine-residue succinyltransferase] S-succinyldihydrolipoyllysine (R02570, EC 2.3.1.61). Catalysed by multifunctional 2-oxoglutarate metabolism enzyme: kgd.
Step 6: Enzyme N6-(dihydrolipoyl)lysine <=> Enzyme N6-(lipoyl)lysine. Enzyme N6-(dihydrolipoyl)lysine + NAD+ <=> Enzyme N6-(lipoyl)lysine + NADH + H+ (R07618, EC 1.8.1.4). Catalysed by dihydrolipoyl dehydrogenase: lpdA (DN051_09695), lpdA (DN051_27485).
Alternative to steps 4-5: 2-Oxoglutarate <=> Succinyl-CoA. 2 Reduced ferredoxin + Succinyl-CoA + CO2 + 2 H+ <=> 2 Oxidized ferredoxin + 2-Oxoglutarate + CoA (R01197, EC 1.2.7.11, 1.2.7.3). Catalysed by 2-oxoglutarate/2-oxoacid ferredoxin oxidoreductase subunit alpha: DN051_17185; 2-oxoglutarate/2-oxoacid ferredoxin oxidoreductase subunit beta: DN051_17190.
Step 7: Succinyl-CoA <=> Succinate. ATP + Succinate + CoA <=> ADP + Orthophosphate + Succinyl-CoA (R00405, EC 6.2.1.5). Catalysed by succinyl-CoA synthetase alpha subunit: DN051_09150, DN051_16345; succinyl-CoA synthetase beta subunit: DN051_09155, DN051_16350.
Step 8: Succinate <=> Fumarate. Quinone + Succinate <=> Hydroquinone + Fumarate (R02164, EC 1.3.5.1). Catalysed by succinate dehydrogenase flavoprotein subunit: DN051_06850, DN051_07955, DN051_14855, DN051_16115, DN051_37795; succinate dehydrogenase iron-sulfur subunit: DN051_06845, DN051_14860, DN051_16120; succinate dehydrogenase cytochrome b subunit: DN051_06855, sdhC (DN051_16105); succinate dehydrogenase membrane anchor subunit: DN051_16110.
Step 9: Fumarate <=> (S)-Malate. (S)-Malate <=> Fumarate + H2O (R01082, EC 4.2.1.2). Catalysed by fumarate hydratase, class I: DN051_15020; fumarate hydratase, class II: aspA (DN051_15055).
Step 10: (S)-Malate <=> Oxaloacetate. (S)-Malate + NAD+ <=> Oxaloacetate + NADH + H+ (R00342, EC 1.1.1.37). Catalysed by malate dehydrogenase: DN051_16285.

[Reaction sequence 3 (genes listed for only part of it)]
Step 1: GTP <=> Formamidopyrimidine nucleoside triphosphate. GTP + H2O <=> Formamidopyrimidine nucleoside triphosphate (R00428, EC 3.5.4.16). Catalysed by GTP cyclohydrolase IA: folE (DN051_18165); GTP cyclohydrolase IB: DN051_13555.
Step 2: Formamidopyrimidine nucleoside triphosphate <=> 2,5-Diaminopyrimidine nucleoside triphosphate. Formamidopyrimidine nucleoside triphosphate + H2O <=> 2,5-Diaminopyrimidine nucleoside triphosphate + Formate (R05046, EC 3.5.4.16). Catalysed by GTP cyclohydrolase IA: folE; GTP cyclohydrolase IB: DN051_13555.
Step 3: 2,5-Diaminopyrimidine nucleoside triphosphate <=> 2,5-Diamino-6-(5'-triphosphoryl-3',4'-trihydroxy-2'-oxopentyl)-amino-4-oxopyrimidine (R05048, EC 3.5.4.16). Catalysed by GTP cyclohydrolase IA: folE; GTP cyclohydrolase IB: DN051_13555.
Step 4: 2,5-Diamino-6-(5'-triphosphoryl-3',4'-trihydroxy-2'-oxopentyl)-amino-4-oxopyrimidine <=> 7,8-Dihydroneopterin 3'-triphosphate. 7,8-Dihydroneopterin 3'-triphosphate + H2O <=> 2,5-Diamino-6-(5'-triphosphoryl-3',4'-trihydroxy-2'-oxopentyl)-amino-4-oxopyrimidine (R04639, EC 3.5.4.16). Catalysed by GTP cyclohydrolase IA: folE; GTP cyclohydrolase IB: DN051_13555.
Step 5: 7,8-Dihydroneopterin 3'-triphosphate <=> Dihydroneopterin phosphate. Reaction R04638. No gene is listed for this step.
Step 6: Dihydroneopterin phosphate <=> 7,8-Dihydroneopterin. Reaction R04621. No gene is listed for this step.
Alternative to steps 5-6: 7,8-Dihydroneopterin 3'-triphosphate <=> 7,8-Dihydroneopterin. 7,8-Dihydroneopterin 3'-triphosphate + 3 H2O <=> 7,8-Dihydroneopterin + 3 Orthophosphate (R04620, EC 3.1.3.1). Catalysed by alkaline phosphatase D: DN051_25520, DN051_27000, DN051_37970.
Step 7: 7,8-Dihydroneopterin <=> 6-(Hydroxymethyl)-7,8-dihydropterin. 7,8-Dihydroneopterin <=> Glycolaldehyde + 6-(Hydroxymethyl)-7,8-dihydropterin (R03504, EC 4.1.2.25). Catalysed by 7,8-dihydroneopterin aldolase/epimerase/oxygenase: folB (DN051_18150).
Step 8: 6-(Hydroxymethyl)-7,8-dihydropterin <=> 6-Hydroxymethyl-7,8-dihydropterin diphosphate. ATP + 6-(Hydroxymethyl)-7,8-dihydropterin <=> AMP + 6-Hydroxymethyl-7,8-dihydropterin diphosphate (R03503, EC 2.7.6.3). Catalysed by 2-amino-4-hydroxy-6-hydroxymethyldihydropteridine diphosphokinase: folK (DN051_18155).
Step 9: From the product of step 7: 6-(Hydroxymethyl)-7,8-dihydropterin <=> Dihydropteroate. 6-(Hydroxymethyl)-7,8-dihydropterin + 4-Aminobenzoate <=> Dihydropteroate + H2O (R03066, EC 2.5.1.15). Catalysed by dihydropteroate synthase: folP (DN051_14705).
Step 10: From the product of step 8: 6-Hydroxymethyl-7,8-dihydropterin diphosphate <=> Dihydropteroate. 6-Hydroxymethyl-7,8-dihydropterin diphosphate + 4-Aminobenzoate <=> Diphosphate + Dihydropteroate (R03067, EC 2.5.1.15). Catalysed by dihydropteroate synthase: folP.
Step 11: Dihydropteroate <=> Dihydrofolate. ATP + Dihydropteroate + L-Glutamate <=> ADP + Orthophosphate + Dihydrofolate (R02237, EC 6.3.2.12, 6.3.2.17). Catalysed by dihydrofolate synthase / folylpolyglutamate synthase: DN051_25375.
Step 12: Dihydrofolate <=> Tetrahydrofolate. Tetrahydrofolate + NAD+ <=> Dihydrofolate + NADH + H+ (R00936, EC 1.5.1.3). Catalysed by dihydrofolate reductase: DN051_37045. Alternatively: Tetrahydrofolate + NADP+ <=> Dihydrofolate + NADPH + H+ (R00939, EC 1.5.1.3). Catalysed by dihydrofolate reductase: DN051_37045.

[Reaction sequence 4]
Step 1: beta-D-Glucose 6-phosphate <=> D-Glucono-1,5-lactone 6-phosphate. beta-D-Glucose 6-phosphate + NADP+ <=> D-Glucono-1,5-lactone 6-phosphate + NADPH + H+ (R02736, EC 1.1.1.363, 1.1.1.49). Catalysed by glucose-6-phosphate 1-dehydrogenase: DN051_08950, DN051_28865. Alternatively: beta-D-Glucose 6-phosphate + NAD+ <=> D-Glucono-1,5-lactone 6-phosphate + NADH + H+ (R10907, EC 1.1.1.363). Catalysed by glucose-6-phosphate 1-dehydrogenase: DN051_08950, DN051_28865.
Step 2: D-Glucono-1,5-lactone 6-phosphate <=> 6-Phospho-D-gluconate. D-Glucono-1,5-lactone 6-phosphate + H2O <=> 6-Phospho-D-gluconate (R02035, EC 3.1.1.31). Catalysed by 6-phosphogluconolactonase: pgl (DN051_28855); 6-phosphogluconolactonase: DN051_06210.
Step 3: 6-Phospho-D-gluconate <=> D-Ribulose 5-phosphate. 6-Phospho-D-gluconate + NADP+ <=> D-Ribulose 5-phosphate + CO2 + NADPH + H+ (R01528, EC 1.1.1.44). Catalysed by 6-phosphogluconate dehydrogenase: DN051_07090, gnd (DN051_08965), gnd (DN051_19770). Alternatively: 6-Phospho-D-gluconate + NAD+ <=> D-Ribulose 5-phosphate + CO2 + NADH + H+ (R10221, EC 1.1.1.343). Catalysed by 6-phosphogluconate dehydrogenase: DN051_07090, gnd.
Step 4: D-Ribulose 5-phosphate <=> D-Xylulose 5-phosphate (R01529, EC 5.1.3.1). Catalysed by ribulose-phosphate 3-epimerase: rpe (DN051_31355).
Step 5: From the product of step 3: D-Ribulose 5-phosphate <=> D-Ribose 5-phosphate. D-Ribose 5-phosphate <=> D-Ribulose 5-phosphate (R01056, EC 5.3.1.6). Catalysed by ribose 5-phosphate isomerase B: DN051_25300, DN051_34245.
Step 6: D-Ribose 5-phosphate + D-Xylulose 5-phosphate <=> Sedoheptulose 7-phosphate + D-Glyceraldehyde 3-phosphate. Sedoheptulose 7-phosphate + D-Glyceraldehyde 3-phosphate <=> D-Ribose 5-phosphate + D-Xylulose 5-phosphate (R01641, EC 2.2.1.1). Catalysed by transketolase: DN051_08940, DN051_09505, DN051_28875.
Step 7: Sedoheptulose 7-phosphate + D-Glyceraldehyde 3-phosphate <=> D-Erythrose 4-phosphate + D-Fructose 6-phosphate (R08575, EC 2.2.1.2). Catalysed by transaldolase: tal (DN051_08945), tal (DN051_28870).
Step 8: D-Erythrose 4-phosphate + D-Xylulose 5-phosphate <=> D-Fructose 6-phosphate + D-Glyceraldehyde 3-phosphate. D-Fructose 6-phosphate + D-Glyceraldehyde 3-phosphate <=> D-Erythrose 4-phosphate + D-Xylulose 5-phosphate (R01067, EC 2.2.1.1). Catalysed by transketolase: DN051_08940, DN051_09505, DN051_28875.
Step 9: D-Fructose 6-phosphate <=> alpha-D-Glucose 6-phosphate. alpha-D-Glucose 6-phosphate <=> D-Fructose 6-phosphate (R13199, EC 5.3.1.9). Catalysed by glucose-6-phosphate isomerase: DN051_08960, DN051_28810.
Step 10: alpha-D-Glucose 6-phosphate <=> beta-D-Glucose 6-phosphate (R02739, EC 5.3.1.9). Catalysed by glucose-6-phosphate isomerase: DN051_08960, DN051_28810.

[Reaction sequence 5]
Step 1: Pyruvate <=> (S)-2-Acetolactate. (S)-2-Acetolactate + CO2 <=> 2 Pyruvate (R00226, EC 2.2.1.6). Catalysed by acetolactate synthase I/II/III large subunit: DN051_12720, DN051_24730; acetolactate synthase I/III small subunit: DN051_12715.
Step 2: (S)-2-Acetolactate <=> 3-Hydroxy-3-methyl-2-oxobutanoic acid (R05071, EC 1.1.1.86). Catalysed by ketol-acid reductoisomerase: DN051_12710.
Step 3: 3-Hydroxy-3-methyl-2-oxobutanoic acid => (R)-2,3-Dihydroxy-3-methylbutanoate. (R)-2,3-Dihydroxy-3-methylbutanoate + NADP+ <=> 3-Hydroxy-3-methyl-2-oxobutanoic acid + NADPH + H+ (R04440, EC 1.1.1.86). Catalysed by ketol-acid reductoisomerase: DN051_12710.
Alternative to steps 2-3: (S)-2-Acetolactate => (R)-2,3-Dihydroxy-3-methylbutanoate. (R)-2,3-Dihydroxy-3-methylbutanoate + NADP+ <=> (S)-2-Acetolactate + NADPH + H+ (R04439, EC 1.1.1.86). Catalysed by ketol-acid reductoisomerase: DN051_12710.
Step 4: (R)-2,3-Dihydroxy-3-methylbutanoate <=> 3-Methyl-2-oxobutanoic acid. (R)-2,3-Dihydroxy-3-methylbutanoate <=> 3-Methyl-2-oxobutanoic acid + H2O (R04441, EC 4.2.1.9). Catalysed by dihydroxy-acid dehydratase: DN051_17925.
Step 5: 3-Methyl-2-oxobutanoic acid <=> L-Valine. L-Valine + 2-Oxoglutarate <=> 3-Methyl-2-oxobutanoic acid + L-Glutamate (R01214, EC 2.6.1.42). Catalysed by branched-chain amino acid aminotransferase: DN051_12655, DN051_30970.
Step 6: New starting compound: 2-Oxobutanoate <=> (S)-2-Aceto-2-hydroxybutanoate. Pyruvate + 2-Oxobutanoate <=> (S)-2-Aceto-2-hydroxybutanoate + CO2 (R08648, EC 2.2.1.6). Catalysed by acetolactate synthase I/II/III large subunit: DN051_12720, DN051_24730; acetolactate synthase I/III small subunit: DN051_12715.
Step 7: (S)-2-Aceto-2-hydroxybutanoate <=> (R)-3-Hydroxy-3-methyl-2-oxopentanoate (R05069, EC 1.1.1.86). Catalysed by ketol-acid reductoisomerase: DN051_12710.
Step 8: (R)-3-Hydroxy-3-methyl-2-oxopentanoate => (R)-2,3-Dihydroxy-3-methylpentanoate. (R)-2,3-Dihydroxy-3-methylpentanoate + NADP+ <=> (R)-3-Hydroxy-3-methyl-2-oxopentanoate + NADPH + H+ (R05068, EC 1.1.1.86). Catalysed by ketol-acid reductoisomerase: DN051_12710.
Step 9: (R)-2,3-Dihydroxy-3-methylpentanoate <=> (S)-3-Methyl-2-oxopentanoic acid. (R)-2,3-Dihydroxy-3-methylpentanoate <=> (S)-3-Methyl-2-oxopentanoic acid + H2O (R05070, EC 4.2.1.9). Catalysed by dihydroxy-acid dehydratase: DN051_17925.
Step 10: (S)-3-Methyl-2-oxopentanoic acid <=> L-Isoleucine. L-Isoleucine + 2-Oxoglutarate <=> (S)-3-Methyl-2-oxopentanoic acid + L-Glutamate (R02199, EC 2.6.1.42). Catalysed by branched-chain amino acid aminotransferase: DN051_12655, DN051_30970.

[Reaction sequence 6]
Step 1: 5-Phospho-alpha-D-ribose 1-diphosphate + L-Glutamine <=> 5-Phosphoribosylamine. 5-Phosphoribosylamine + Diphosphate + L-Glutamate <=> L-Glutamine + 5-Phospho-alpha-D-ribose 1-diphosphate + H2O (R01072, EC 2.4.2.14). Catalysed by amidophosphoribosyltransferase: DN051_20815.
Step 2: 5-Phosphoribosylamine <=> 5'-Phosphoribosylglycinamide. ATP + 5-Phosphoribosylamine + Glycine <=> ADP + Orthophosphate + 5'-Phosphoribosylglycinamide (R04144, EC 6.3.4.13). Catalysed by phosphoribosylamine---glycine ligase: DN051_20720.
Step 3: 5'-Phosphoribosylglycinamide <=> 5'-Phosphoribosyl-N-formylglycinamide. 10-Formyltetrahydrofolate + 5'-Phosphoribosylglycinamide <=> Tetrahydrofolate + 5'-Phosphoribosyl-N-formylglycinamide (R04325, EC 2.1.2.2). Catalysed by phosphoribosylglycinamide formyltransferase 1: DN051_16325.
Step 4: 5'-Phosphoribosyl-N-formylglycinamide <=> 2-(Formamido)-N1-(5'-phosphoribosyl)acetamidine. ATP + 5'-Phosphoribosyl-N-formylglycinamide + L-Glutamine + H2O <=> ADP + Orthophosphate + 2-(Formamido)-N1-(5'-phosphoribosyl)acetamidine + L-Glutamate (R04463, EC 6.3.5.3). Catalysed by phosphoribosylformylglycinamidine synthase subunit PurS: DN051_20780; phosphoribosylformylglycinamidine synthase subunit PurQ / glutaminase: DN051_20785; phosphoribosylformylglycinamidine synthase subunit PurL: DN051_20790.
Step 5: 2-(Formamido)-N1-(5'-phosphoribosyl)acetamidine <=> Aminoimidazole ribotide. ATP + 2-(Formamido)-N1-(5'-phosphoribosyl)acetamidine <=> ADP + Orthophosphate + Aminoimidazole ribotide (R04208, EC 6.3.3.1). Catalysed by phosphoribosylformylglycinamidine cyclo-ligase: DN051_20820.
Step 6: Aminoimidazole ribotide <=> 5-Carboxyamino-1-(5-phospho-D-ribosyl)imidazole. ATP + Aminoimidazole ribotide + HCO3- <=> ADP + Orthophosphate + 5-Carboxyamino-1-(5-phospho-D-ribosyl)imidazole (R07404, EC 6.3.4.18). Catalysed by 5-(carboxyamino)imidazole ribonucleotide synthase: DN051_23355.
Step 7: 5-Carboxyamino-1-(5-phospho-D-ribosyl)imidazole <=> 1-(5-Phospho-D-ribosyl)-5-amino-4-imidazolecarboxylate (R07405, EC 5.4.99.18). Catalysed by 5-(carboxyamino)imidazole ribonucleotide mutase: purE (DN051_23360).
Step 8: 1-(5-Phospho-D-ribosyl)-5-amino-4-imidazolecarboxylate <=> 1-(5'-Phosphoribosyl)-5-amino-4-(N-succinocarboxamide)-imidazole. ATP + 1-(5-Phospho-D-ribosyl)-5-amino-4-imidazolecarboxylate + L-Aspartate <=> ADP + Orthophosphate + 1-(5'-Phosphoribosyl)-5-amino-4-(N-succinocarboxamide)-imidazole (R04591, EC 6.3.2.6). Catalysed by phosphoribosylaminoimidazole-succinocarboxamide synthase: DN051_20735.
Step 9: 1-(5'-Phosphoribosyl)-5-amino-4-(N-succinocarboxamide)-imidazole <=> 1-(5'-Phosphoribosyl)-5-amino-4-imidazolecarboxamide. 1-(5'-Phosphoribosyl)-5-amino-4-(N-succinocarboxamide)-imidazole <=> Fumarate + 1-(5'-Phosphoribosyl)-5-amino-4-imidazolecarboxamide (R04559, EC 4.3.2.2). Catalysed by adenylosuccinate lyase: DN051_32725.
Step 10: 1-(5'-Phosphoribosyl)-5-amino-4-imidazolecarboxamide <=> 1-(5'-Phosphoribosyl)-5-formamido-4-imidazolecarboxamide. 10-Formyltetrahydrofolate + 1-(5'-Phosphoribosyl)-5-amino-4-imidazolecarboxamide <=> Tetrahydrofolate + 1-(5'-Phosphoribosyl)-5-formamido-4-imidazolecarboxamide (R04560, EC 2.1.2.3). Catalysed by phosphoribosylaminoimidazolecarboxamide formyltransferase / IMP cyclohydrolase: purH (DN051_16320).
Step 11: 1-(5'-Phosphoribosyl)-5-formamido-4-imidazolecarboxamide <=> IMP. IMP + H2O <=> 1-(5'-Phosphoribosyl)-5-formamido-4-imidazolecarboxamide (R01127, EC 3.5.4.10). Catalysed by phosphoribosylaminoimidazolecarboxamide formyltransferase / IMP cyclohydrolase: purH.

[Reaction sequence 7]
Step 1: alpha-D-Glucose <=> alpha-D-Glucose 6-phosphate. ATP + alpha-D-Glucose <=> ADP + alpha-D-Glucose 6-phosphate (R01786, EC 2.7.1.2). Catalysed by glucokinase: DN051_09895, DN051_21655, DN051_27750, DN051_33595. Alternatively: Polyphosphate + alpha-D-Glucose <=> Polyphosphate + alpha-D-Glucose 6-phosphate (R02189, EC 2.7.1.63). Catalysed by polyphosphate glucokinase: DN051_14970.
Step 2: alpha-D-Glucose 6-phosphate <=> D-Fructose 6-phosphate. Reaction R13199 (DN051_08960, DN051_28810), as in step 9 of reaction sequence 4.
Step 3: D-Fructose 6-phosphate <=> D-Fructose 1,6-bisphosphate. ATP + D-Fructose 6-phosphate <=> ADP + D-Fructose 1,6-bisphosphate (R00756, EC 2.7.1.11). Catalysed by ATP-dependent phosphofructokinase / diphosphate-dependent phosphofructokinase: DN051_13100, DN051_27785, DN051_32965.
Step 4: D-Fructose 1,6-bisphosphate <=> Glycerone phosphate + D-Glyceraldehyde 3-phosphate (R01068, EC 4.1.2.13). Catalysed by fructose-bisphosphate aldolase, class II: DN051_02290, DN051_18935, DN051_33700.
Step 5: Glycerone phosphate <=> D-Glyceraldehyde 3-phosphate. D-Glyceraldehyde 3-phosphate <=> Glycerone phosphate (R01015, EC 5.3.1.1). Catalysed by triosephosphate isomerase (TIM): DN051_28795.
Step 6: D-Glyceraldehyde 3-phosphate <=> 3-Phospho-D-glyceroyl phosphate. D-Glyceraldehyde 3-phosphate + Orthophosphate + NAD+ <=> 3-Phospho-D-glyceroyl phosphate + NADH + H+ (R01061, EC 1.2.1.12). Catalysed by glyceraldehyde 3-phosphate dehydrogenase (phosphorylating): gap (DN051_28785), DN051_35110.
Step 7: 3-Phospho-D-glyceroyl phosphate <=> 3-Phospho-D-glycerate. ATP + 3-Phospho-D-glycerate <=> ADP + 3-Phospho-D-glyceroyl phosphate (R01512, EC 2.7.2.3). Catalysed by phosphoglycerate kinase: pgk (DN051_28790).
Step 8: 3-Phospho-D-glycerate <=> 2-Phospho-D-glycerate. 2-Phospho-D-glycerate <=> 3-Phospho-D-glycerate (R01518, EC 5.4.2.11). Catalysed by 2,3-bisphosphoglycerate-dependent phosphoglycerate mutase: DN051_21425.
Step 9: 2-Phospho-D-glycerate <=> Phosphoenolpyruvate. 2-Phospho-D-glycerate <=> Phosphoenolpyruvate + H2O (R00658, EC 4.2.1.11). Catalysed by enolase 1/2/3: DN051_23105.
Step 10: Phosphoenolpyruvate <=> Pyruvate. ATP + Pyruvate <=> ADP + Phosphoenolpyruvate (R00200, EC 2.7.1.40). Catalysed by pyruvate kinase: pyk (DN051_13115), pyk (DN051_28400).

[Reaction sequence 8]
Step 1: 5-Phospho-alpha-D-ribose 1-diphosphate <=> 1-(5-Phospho-D-ribosyl)-ATP. 1-(5-Phospho-D-ribosyl)-ATP + Diphosphate <=> ATP + 5-Phospho-alpha-D-ribose 1-diphosphate (R01071, EC 2.4.2.17). Catalysed by ATP phosphoribosyltransferase: DN051_31465.
Step 2: 1-(5-Phospho-D-ribosyl)-ATP <=> Phosphoribosyl-AMP. 1-(5-Phospho-D-ribosyl)-ATP + H2O <=> Phosphoribosyl-AMP + Diphosphate (R04035, EC 3.6.1.31). Catalysed by phosphoribosyl-ATP pyrophosphohydrolase: DN051_31460.
Step 3: Phosphoribosyl-AMP <=> 5-(5-Phospho-D-ribosylaminoformimino)-1-(5-phosphoribosyl)-imidazole-4-carboxamide. Phosphoribosyl-AMP + H2O <=> 5-(5-Phospho-D-ribosylaminoformimino)-1-(5-phosphoribosyl)-imidazole-4-carboxamide (R04037, EC 3.5.4.19). Catalysed by phosphoribosyl-AMP cyclohydrolase: DN051_28175.
Step 4: 5-(5-Phospho-D-ribosylaminoformimino)-1-(5-phosphoribosyl)-imidazole-4-carboxamide <=> N-(5'-Phospho-D-1'-ribulosylformimino)-5-amino-1-(5''-phospho-D-ribosyl)-4-imidazolecarboxamide (R04640, EC 5.3.1.16). Catalysed by phosphoribosyl isomerase A: DN051_28150.
Step 5: N-(5'-Phospho-D-1'-ribulosylformimino)-5-amino-1-(5''-phospho-D-ribosyl)-4-imidazolecarboxamide <=> D-erythro-1-(Imidazol-4-yl)glycerol 3-phosphate. N-(5'-Phospho-D-1'-ribulosylformimino)-5-amino-1-(5''-phospho-D-ribosyl)-4-imidazolecarboxamide + L-Glutamine <=> D-erythro-1-(Imidazol-4-yl)glycerol 3-phosphate + 1-(5'-Phosphoribosyl)-5-amino-4-imidazolecarboxamide + L-Glutamate (R04558, EC 4.3.2.10). Catalysed by imidazole glycerol-phosphate synthase subunit HisF: DN051_28160; imidazole glycerol-phosphate synthase subunit HisH: DN051_28145.
Step 6: D-erythro-1-(Imidazol-4-yl)glycerol 3-phosphate <=> 3-(Imidazol-4-yl)-2-oxopropyl phosphate. D-erythro-1-(Imidazol-4-yl)glycerol 3-phosphate <=> 3-(Imidazol-4-yl)-2-oxopropyl phosphate + H2O (R03457, EC 4.2.1.19). Catalysed by imidazoleglycerol-phosphate dehydratase: DN051_28140.
Step 7: 3-(Imidazol-4-yl)-2-oxopropyl phosphate <=> L-Histidinol phosphate. L-Histidinol phosphate + 2-Oxoglutarate <=> 3-(Imidazol-4-yl)-2-oxopropyl phosphate + L-Glutamate (R03243, EC 2.6.1.9). Catalysed by histidinol-phosphate aminotransferase: hisC (DN051_20060), DN051_28135, DN051_29235.
Step 8: L-Histidinol phosphate <=> L-Histidinol. L-Histidinol phosphate + H2O <=> L-Histidinol + Orthophosphate (R03013, EC 3.1.3.15). Catalysed by histidinol-phosphatase: hisN (DN051_14345).
Step 9: L-Histidinol <=> L-Histidinal. L-Histidinol + NAD+ <=> L-Histidinal + NADH + H+ (R03012, EC 1.1.1.23). Catalysed by histidinol dehydrogenase: hisD (DN051_28130).
Step 10: L-Histidinal <=> L-Histidine. L-Histidinal + H2O + NAD+ <=> L-Histidine + NADH + H+ (R01163, EC 1.1.1.23). Catalysed by histidinol dehydrogenase: hisD.

[Reaction sequence 9]
Step 1: L-Aspartate <=> 4-Phospho-L-aspartate. ATP + L-Aspartate <=> ADP + 4-Phospho-L-aspartate (R00480, EC 2.7.2.4). Catalysed by aspartate kinase: DN051_18775.
Step 2: 4-Phospho-L-aspartate <=> L-Aspartate 4-semialdehyde. L-Aspartate 4-semialdehyde + Orthophosphate + NADP+ <=> 4-Phospho-L-aspartate + NADPH + H+ (R02291, EC 1.2.1.11). Catalysed by aspartate-semialdehyde dehydrogenase: DN051_18770, DN051_25215.
Step 3: L-Aspartate 4-semialdehyde <=> (2S,4S)-4-Hydroxy-2,3,4,5-tetrahydrodipicolinate. L-Aspartate 4-semialdehyde + Pyruvate <=> (2S,4S)-4-Hydroxy-2,3,4,5-tetrahydrodipicolinate + H2O (R10147, EC 4.3.3.7). Catalysed by 4-hydroxy-tetrahydrodipicolinate synthase: dapA (DN051_11830), DN051_25890, dapA (DN051_28995), DN051_29095.
Step 4: (2S,4S)-4-Hydroxy-2,3,4,5-tetrahydrodipicolinate <=> 2,3,4,5-Tetrahydrodipicolinate. 2,3,4,5-Tetrahydrodipicolinate + NAD+ + H2O <=> (2S,4S)-4-Hydroxy-2,3,4,5-tetrahydrodipicolinate + NADH + H+ (R04198, EC 1.17.1.8). Catalysed by 4-hydroxy-tetrahydrodipicolinate reductase: DN051_11850. Alternatively: 2,3,4,5-Tetrahydrodipicolinate + NADP+ + H2O <=> (2S,4S)-4-Hydroxy-2,3,4,5-tetrahydrodipicolinate + NADPH + H+ (R04199, EC 1.17.1.8). Catalysed by 4-hydroxy-tetrahydrodipicolinate reductase: DN051_11850.
Step 5: 2,3,4,5-Tetrahydrodipicolinate <=> N-Succinyl-2-L-amino-6-oxoheptanedioate. Succinyl-CoA + 2,3,4,5-Tetrahydrodipicolinate + H2O <=> CoA + N-Succinyl-2-L-amino-6-oxoheptanedioate (R04365, EC 2.3.1.117). Catalysed by 2,3,4,5-tetrahydropyridine-2,6-dicarboxylate N-succinyltransferase: dapD (DN051_28975).
Step 6: N-Succinyl-2-L-amino-6-oxoheptanedioate <=> N-Succinyl-LL-2,6-diaminoheptanedioate. N-Succinyl-LL-2,6-diaminoheptanedioate + 2-Oxoglutarate <=> N-Succinyl-2-L-amino-6-oxoheptanedioate + L-Glutamate (R04475, EC 2.6.1.17). Catalysed by acetylornithine/N-succinyldiaminopimelate aminotransferase: DN051_01375, DN051_30755; N-succinyldiaminopimelate aminotransferase: DN051_18970.

This pathway is Metabolic pathways - Streptomyces cadmiisoli.
KEGG pathway scad01100
Class: Pathway map
